Cardiolipin Biosynthesis CL(14:0/18:0/18:1(9Z)/20:4(8Z,11Z,14Z,17Z)) (SMP0096710, PW097733)

Organism: Drosophila melanogaster
Category: Metabolic

Description
Cardiolipin (CL) is an important component of the inner mitochondrial membrane where it constitutes about 20% of the total lipid composition. It is essential for the optimal function of numerous enzymes that are involved in mitochondrial energy metabolism (Wikipedia). Cardiolipin biosynthesis occurs mainly in the mitochondria, but there also exists an alternative synthesis route for CDP-diacylglycerol that takes place in the endoplasmic reticulum. This second route may supplement this pathway. All membrane-localized enzymes are coloured dark green in the image. First, dihydroxyacetone phosphate (or glycerone phosphate) from glycolysis is used by the cytosolic enzyme glycerol-3-phosphate dehydrogenase [NAD(+)] to synthesize sn-glycerol 3-phosphate. Second, the mitochondrial outer membrane enzyme glycerol-3-phosphate acyltransferase esterifies an acyl-group to the sn-1 position of sn-glycerol 3-phosphate to form 1-acyl-sn-glycerol 3-phosphate (lysophosphatidic acid or LPA). Third, the enzyme 1-acyl-sn-glycerol-3-phosphate acyltransferase converts LPA into phosphatidic acid (PA or 1,2-diacyl-sn-glycerol 3-phosphate) by esterifying an acyl-group to the sn-2 position of the glycerol backbone. PA is then transferred to the inner mitochondrial membrane to continue cardiolipin synthesis. Fourth, magnesium-dependent phosphatidate cytidylyltransferase catalyzes the conversion of PA into CDP-diacylglycerol. Fifth, CDP-diacylglycerol--glycerol-3-phosphate 3-phosphatidyltransferase synthesizes phosphatidylglycerophosphate (PGP). Sixth, phosphatidylglycerophosphatase and protein-tyrosine phosphatase dephosphorylates PGP to form phosphatidylglycerol (PG). Last, cardiolipin synthase catalyzes the synthesis of cardiolipin by transferring a phosphatidyl group from a second CDP-diacylglycerol to PG. It requires a divalent metal cation cofactor.

Steps
1. NADH + Dihydroxyacetone phosphate + Hydrogen Ion => NAD + Glycerol 3-phosphate; catalysed by Glycerol-3-phosphate dehydrogenase [NAD(+)], cytoplasmic (Gpdh)
2. Tetradecanoyl-CoA + Glycerol 3-phosphate => Coenzyme A + LPA(14:0/0:0); catalysed by BcDNA.GH07066 (mino)
3. Stearoyl-CoA + LPA(14:0/0:0) => Coenzyme A + PA(14:0/18:0); catalysed by 1-acyl-sn-glycerol-3-phosphate acyltransferase (Agpat1)
4. Transport: PA(14:0/18:0) [Mitochondrial Outer Membrane] => PA(14:0/18:0) [Mitochondrial Inner Membrane]
5. Cytidine triphosphate + PA(14:0/18:0) => CDP-DG(14:0/18:0) + Pyrophosphate; catalysed by Phosphatidate cytidylyltransferase (CdsA-RA); EC 2.7.7.41
6. CDP-DG(14:0/18:0) + Glycerol 3-phosphate => Cytidine monophosphate + PGP(14:0/18:0); catalysed by CDP-diacylglycerol--glycerol-3-phosphate 3-phosphatidyltransferase (PL D); EC 2.7.8.5
7. Water + PGP(14:0/18:0) => PG(14:0/18:0) + Phosphate; catalysed by Phosphatidylglycerophosphatase and protein-tyrosine phosphatase 1 (PTPMT1)
8. CDP-DG(18:1(9Z)/20:4(8Z,11Z,14Z,17Z)) + PG(14:0/18:0) => Cytidine monophosphate + CL(14:0/18:0/18:1(9Z)/20:4(8Z,11Z,14Z,17Z)); catalysed by Probable cardiolipin synthase (CMP-forming) (CLS)

Linked pathways
Glycolysis via Dihydroxyacetone phosphate

Proteins
Phosphatidate cytidylyltransferase (CdsA-RA, B6IDT4); BcDNA.GH07066 (mino, Q9Y137); 1-acyl-sn-glycerol-3-phosphate acyltransferase (Agpat1, Q9VYJ4); Glycerol-3-phosphate dehydrogenase [NAD(+)], cytoplasmic (Gpdh, Q9VML0); CDP-diacylglycerol--glycerol-3-phosphate 3-phosphatidyltransferase (PL D, Q9VE36); Phosphatidylglycerophosphatase and protein-tyrosine phosphatase 1 (PTPMT1, Q9VCI6); Probable cardiolipin synthase (CMP-forming) (CLS, Q9VBN4)

Metabolites
CDP-DG(14:0/18:0); CDP-DG(18:1(9Z)/20:4(8Z,11Z,14Z,17Z)); CL(14:0/18:0/18:1(9Z)/20:4(8Z,11Z,14Z,17Z)); Coenzyme A; Cytidine monophosphate; Cytidine triphosphate; Dihydroxyacetone phosphate; Glycerol 3-phosphate; Hydrogen Ion; LPA(14:0/0:0); NAD; NADH; PA(14:0/18:0); PG(14:0/18:0); PGP(14:0/18:0); Phosphate; Pyrophosphate; Stearoyl-CoA; Tetradecanoyl-CoA; Water